A KEGG organism pathway
Organism: Empedobacter falsenii (Prokaryotes > Bacteria > Bacteroidota > Empedobacter)
The steps and any description are KEGG's general ones. This genome's genes are matched to them by orthology.
Only part of this genome's gene assignments is listed here.

## Reaction sequence 1
(1) D-Ribulose 5-phosphate => D-Arabinose 5-phosphate. D-Arabinose 5-phosphate <=> D-Ribulose 5-phosphate (R01530, EC 5.3.1.13). Catalysed by arabinose-5-phosphate isomerase: FH779_14560.
(2) D-Arabinose 5-phosphate => 3-Deoxy-D-manno-octulosonate 8-phosphate. 3-Deoxy-D-manno-octulosonate 8-phosphate + Orthophosphate <=> Phosphoenolpyruvate + D-Arabinose 5-phosphate + H2O (R03254, EC 2.5.1.55). Catalysed by 2-dehydro-3-deoxyphosphooctonate aldolase (KDO 8-P synthase): kdsA (FH779_13525).
(3) 3-Deoxy-D-manno-octulosonate 8-phosphate => 3-Deoxy-D-manno-octulosonate. 3-Deoxy-D-manno-octulosonate 8-phosphate + H2O <=> 3-Deoxy-D-manno-octulosonate + Orthophosphate (R03350, EC 3.1.3.45). Catalysed by 3-deoxy-D-manno-octulosonate 8-phosphate phosphatase (KDO 8-P phosphatase): FH779_15680.
(4) 3-Deoxy-D-manno-octulosonate => CMP-3-deoxy-D-manno-octulosonate. CTP + 3-Deoxy-D-manno-octulosonate <=> Diphosphate + CMP-3-deoxy-D-manno-octulosonate (R03351, EC 2.7.7.38). Catalysed by 3-deoxy-manno-octulosonate cytidylyltransferase (CMP-KDO synthetase): kdsB (FH779_14330).

## Reaction sequence 2
(1) D-Glucose 1-phosphate => dTDP-glucose. dTTP + D-Glucose 1-phosphate <=> Diphosphate + dTDP-glucose (R02328, EC 2.7.7.24). Catalysed by glucose-1-phosphate thymidylyltransferase: FH779_00235, rfbA (FH779_17315).
(2) dTDP-glucose => dTDP-4-oxo-6-deoxy-D-glucose. dTDP-glucose <=> dTDP-4-oxo-6-deoxy-D-glucose + H2O (R06513, EC 4.2.1.46). Catalysed by dTDP-glucose 4,6-dehydratase: rfbB (FH779_01725), rfbB (FH779_17305).
(3) dTDP-4-oxo-6-deoxy-D-glucose <=> dTDP-4-dehydro-beta-L-rhamnose (R06514, EC 5.1.3.13). Catalysed by dTDP-4-dehydrorhamnose 3,5-epimerase: rfbC (FH779_17310).
(4) dTDP-4-dehydro-beta-L-rhamnose => dTDP-L-rhamnose. dTDP-L-rhamnose + NADP+ <=> dTDP-4-dehydro-beta-L-rhamnose + NADPH + H+ (R02777, EC 1.1.1.133). Catalysed by dTDP-4-dehydrorhamnose reductase: rfbD (FH779_00345).

## Reaction sequence 3
(1) UDP-N-acetyl-alpha-D-glucosamine => UDP-N-acetyl-2-amino-2-deoxy-D-glucuronate. UDP-N-acetyl-alpha-D-glucosamine + 2 NAD+ + H2O <=> UDP-N-acetyl-2-amino-2-deoxy-D-glucuronate + 2 NADH + 2 H+ (R00421, EC 1.1.1.136). Catalysed by UDP-N-acetyl-D-glucosamine/UDP-N-acetyl-D-galactosamine dehydrogenase: FH779_17300, FH779_17330.
(2) UDP-N-acetyl-2-amino-2-deoxy-D-glucuronate <=> UDP-N-acetyl-D-galactosaminuronic acid (R08706, EC 5.1.3.45). Catalysed by UDP-N-acetylglucosamine/UDP-N-acetyl-alpha-D-glucosaminouronate 4-epimerase: FH779_17320.
(3) From the substrate of step 1: UDP-N-acetyl-alpha-D-glucosamine <=> UDP-N-acetyl-D-galactosamine (R00418, EC 5.1.3.7). Catalysed by UDP-N-acetylglucosamine/UDP-N-acetyl-alpha-D-glucosaminouronate 4-epimerase: FH779_17320.
(4) UDP-N-acetyl-D-galactosamine => UDP-N-acetyl-D-galactosaminuronic acid. UDP-N-acetyl-D-galactosamine + 2 NAD+ + H2O <=> UDP-N-acetyl-D-galactosaminuronic acid + 2 NADH + 2 H+ (R06894, EC 1.1.1.-). Catalysed by UDP-N-acetyl-D-glucosamine/UDP-N-acetyl-D-galactosamine dehydrogenase: FH779_17300, FH779_17330.

## Reaction sequence 4
(1) D-Fructose 6-phosphate <=> D-Mannose 6-phosphate. D-Mannose 6-phosphate <=> D-Fructose 6-phosphate (R00772, EC 5.3.1.8). Catalysed by mannose-6-phosphate isomerase: FH779_00060.
(2) D-Mannose 6-phosphate <=> D-Mannose 1-phosphate (R01818, EC 5.4.2.8). Catalysed by phosphomannomutase: glmM (FH779_02050).
(3) D-Mannose 1-phosphate => GDP-mannose. GTP + D-Mannose 1-phosphate <=> Diphosphate + GDP-mannose (R00885, EC 2.7.7.13). Catalysed by mannose-1-phosphate guanylyltransferase: FH779_01185, FH779_17285.

## Reaction sequence 5
(1) UDP-glucose => UDP-glucuronate. UDP-glucose + H2O + 2 NAD+ <=> UDP-glucuronate + 2 NADH + 2 H+ (R00286, EC 1.1.1.22). Catalysed by UDPglucose 6-dehydrogenase: FH779_01720.
(2) UDP-glucuronate <=> UDP-D-galacturonate (R01385, EC 5.1.3.6). Catalysed by UDP-glucuronate 4-epimerase: FH779_17295.

## Reaction sequence 6
(1) UDP-glucose <=> UDP-alpha-D-galactose (R00291, EC 5.1.3.2). Catalysed by UDP-glucose 4-epimerase: galE (FH779_13300).
(2) UDP-alpha-D-galactose <=> UDP-alpha-D-galactofuranose (R00505, EC 5.4.99.9). Catalysed by UDP-galactopyranose mutase: glf (FH779_01845).

## Reaction sequence 7 (genes listed for only part of it)
(1) D-Fructose 6-phosphate => D-Glucosamine 6-phosphate. L-Glutamine + D-Fructose 6-phosphate <=> L-Glutamate + D-Glucosamine 6-phosphate (R00768, EC 2.6.1.16). Catalysed by glutamine---fructose-6-phosphate transaminase (isomerizing): glmS (FH779_17235).
(2) D-Glucosamine 6-phosphate => alpha-D-Glucosamine 1-phosphate. Reaction R02060.
(3) alpha-D-Glucosamine 1-phosphate => N-Acetyl-alpha-D-glucosamine 1-phosphate. Acetyl-CoA + alpha-D-Glucosamine 1-phosphate <=> CoA + N-Acetyl-alpha-D-glucosamine 1-phosphate (R05332, EC 2.3.1.157). Catalysed by bifunctional UDP-N-acetylglucosamine pyrophosphorylase / glucosamine-1-phosphate N-acetyltransferase: FH779_15185.
(4) N-Acetyl-alpha-D-glucosamine 1-phosphate => UDP-N-acetyl-alpha-D-glucosamine. UTP + N-Acetyl-alpha-D-glucosamine 1-phosphate <=> Diphosphate + UDP-N-acetyl-alpha-D-glucosamine (R00416, EC 2.7.7.23). Catalysed by bifunctional UDP-N-acetylglucosamine pyrophosphorylase / glucosamine-1-phosphate N-acetyltransferase: FH779_15185.
(5) UDP-N-acetyl-alpha-D-glucosamine => UDP-N-acetyl-3-(1-carboxyvinyl)-D-glucosamine. Phosphoenolpyruvate + UDP-N-acetyl-alpha-D-glucosamine <=> UDP-N-acetyl-3-(1-carboxyvinyl)-D-glucosamine + Orthophosphate (R00660, EC 2.5.1.7). Catalysed by UDP-N-acetylglucosamine 1-carboxyvinyltransferase: murA (FH779_06165).
(6) UDP-N-acetyl-3-(1-carboxyvinyl)-D-glucosamine => UDP-N-acetylmuramate. UDP-N-acetylmuramate + NAD+ <=> UDP-N-acetyl-3-(1-carboxyvinyl)-D-glucosamine + NADH + H+ (R03191, EC 1.3.1.98). Catalysed by UDP-N-acetylmuramate dehydrogenase: murB (FH779_06060). Alternatively: UDP-N-acetylmuramate + NADP+ <=> UDP-N-acetyl-3-(1-carboxyvinyl)-D-glucosamine + NADPH + H+ (R03192, EC 1.3.1.98). Catalysed by UDP-N-acetylmuramate dehydrogenase: murB.

## Reaction sequence 8 (genes listed for only part of it)
(1) UDP-N-acetyl-alpha-D-glucosamine => UDP-N-acetyl-2-amino-2-deoxy-D-glucuronate. Reaction R00421 (FH779_17300, FH779_17330), as in step 1 of reaction sequence 3.
(2) UDP-N-acetyl-2-amino-2-deoxy-D-glucuronate => UDP-2-acetamido-2-deoxy-alpha-D-ribo-hex-3-uluronate. UDP-N-acetyl-2-amino-2-deoxy-D-glucuronate + NAD+ <=> UDP-2-acetamido-2-deoxy-alpha-D-ribo-hex-3-uluronate + NADH + H+ (R10140, EC 1.1.1.335). Catalysed by UDP-N-acetyl-2-amino-2-deoxyglucuronate dehydrogenase: FH779_00830.
(3) UDP-2-acetamido-2-deoxy-alpha-D-ribo-hex-3-uluronate => UDP-2-acetamido-3-amino-2,3-dideoxy-alpha-D-glucuronate. UDP-2-acetamido-2-deoxy-alpha-D-ribo-hex-3-uluronate + L-Glutamate <=> UDP-2-acetamido-3-amino-2,3-dideoxy-alpha-D-glucuronate + 2-Oxoglutarate (R10141, EC 2.6.1.98). Catalysed by UDP-2-acetamido-2-deoxy-ribo-hexuluronate aminotransferase: FH779_13295.
(4) UDP-2-acetamido-3-amino-2,3-dideoxy-alpha-D-glucuronate => UDP-2,3-diacetamido-2,3-dideoxy-alpha-D-glucuronate. Acetyl-CoA + UDP-2-acetamido-3-amino-2,3-dideoxy-alpha-D-glucuronate <=> CoA + UDP-2,3-diacetamido-2,3-dideoxy-alpha-D-glucuronate (R10100, EC 2.3.1.201). Catalysed by UDP-2-acetamido-3-amino-2,3-dideoxy-glucuronate N-acetyltransferase: FH779_17345.
(5) UDP-2,3-diacetamido-2,3-dideoxy-alpha-D-glucuronate => UDP-2,3-diacetamido-2,3-dideoxy-alpha-D-mannuronate. Reaction R09600.

## Reaction sequence 9 (genes listed for only part of it)
(1) 1,6-Anhydro-N-acetyl-beta-muramate => N-Acetylmuramic acid 6-phosphate. ATP + 1,6-Anhydro-N-acetyl-beta-muramate + H2O <=> ADP + N-Acetylmuramic acid 6-phosphate (R12755, EC 2.7.1.170). Catalysed by anhydro-N-acetylmuramic acid kinase: FH779_14975.
(2) N-Acetylmuramic acid 6-phosphate => N-Acetylmuramate. Reaction R11785.
(3) N-Acetylmuramate => N-Acetylmuramic acid alpha-1-phosphate. N-Acetylmuramate + ATP <=> N-Acetylmuramic acid alpha-1-phosphate + ADP (R11024, EC 2.7.1.221). Catalysed by N-acetylmuramate 1-kinase: FH779_05075.
(4) N-Acetylmuramic acid alpha-1-phosphate => UDP-N-acetylmuramate. N-Acetylmuramic acid alpha-1-phosphate + UTP <=> UDP-N-acetylmuramate + Diphosphate (R11025, EC 2.7.7.99). Catalysed by N-acetyl-alpha-D-muramate 1-phosphate uridylyltransferase: FH779_05065.

## Further reactions
- alpha-D-Glucose 6-phosphate => D-Glucose 1-phosphate. D-Glucose 1-phosphate <=> alpha-D-Glucose 6-phosphate (R00959, EC 5.4.2.2). Catalysed by phosphoglucomutase: FH779_02110.
- UDP-N-acetyl-alpha-D-glucosamine <=> UDP-N-acetyl-D-mannosamine (R00420, EC 5.1.3.14). Catalysed by UDP-N-acetylglucosamine 2-epimerase (non-hydrolysing): FH779_01815.
- alpha-D-Glucose 6-phosphate <=> D-Fructose 6-phosphate (R13199, EC 5.3.1.9). Catalysed by glucose-6-phosphate isomerase: FH779_00165.
- UDP-L-arabinose <=> UDP-L-arabinofuranose (R09009, EC 5.4.99.9). Catalysed by UDP-galactopyranose mutase: glf.
- N-Acetyl-D-glucosamine => N-Acetyl-alpha-D-glucosamine 1-phosphate. N-Acetyl-D-glucosamine + ATP <=> N-Acetyl-alpha-D-glucosamine 1-phosphate + ADP (R08968, EC 2.7.1.162, 2.7.1.-). Catalysed by N-acetylmuramate 1-kinase: FH779_05075.

The pathway described above: Biosynthesis of nucleotide sugars - Empedobacter falsenii
KEGG pathway efal01250
Class: Pathway map

## Modules complete in this genome
- CMP-KDO biosynthesis, ribulose-5P => CMP-KDO (M00063)
- dTDP-L-Rha biosynthesis, Glc-1P => dTDP-L-Rha (M00793)
- UDP-GalNAcA biosynthesis, UDP-GlcNAc => UDP-GalNAcA (M01036)
- UDP-GlcA/GalA biosynthesis, UDP-Glc => UDP-GlcA => UDP-GalA (M00999)
- UDP-Galf biosynthesis, UDP-Glc => UDP-Galf (M01004)
- GDP-Man biosynthesis, Fru-6P => GDP-Man (M01000)
